AGORA 1.03 Enterococcus faecalis TX2134: Peptide metabolism
Organism: Enterococcus faecalis TX2134
18 reactions and 3 genes.

reaction | equation | compartment | EC | gene rule | PMID
Hydrolysis of L-alanyl-L-aspartate | L-alanyl-L-aspartate + H2O <-> L-alanine + L-aspartate(1-) | cytosol | - | 749518.3.peg.2695 or 749518.3.peg.702 or 749518.3.peg.702 or 749518.3.peg.980 | -
Hydrolysis of L-alanyl-L-glutamine | L-alanyl-L-glutamine + H2O <-> L-alanine + L-glutamine | cytosol | - | 749518.3.peg.2695 or 749518.3.peg.702 or 749518.3.peg.702 or 749518.3.peg.980 | -
Hydrolysis of L-alanyl-L-glutamate | L-alanyl-L-glutamate + H2O <-> L-alanine + L-glutamate(1-) | cytosol | - | 749518.3.peg.2695 or 749518.3.peg.702 or 749518.3.peg.702 or 749518.3.peg.980 | -
Hydrolysis of L-alanylglycine | L-alanylglycine + H2O <-> L-alanine + Glycine | cytosol | - | 749518.3.peg.2695 or 749518.3.peg.702 or 749518.3.peg.702 or 749518.3.peg.980 | -
Hydrolysis of L-alanyl-L-histidine | L-alanyl-L-histidine + H2O <-> L-alanine + L-histidine | cytosol | - | 749518.3.peg.2695 or 749518.3.peg.702 or 749518.3.peg.702 or 749518.3.peg.980 | -
Hydrolysis of L-alanyl-L-leucine | L-alanyl-L-leucine + H2O <-> L-alanine + L-leucine | cytosol | - | 749518.3.peg.2695 or 749518.3.peg.702 or 749518.3.peg.702 or 749518.3.peg.980 | -
Hydrolysis of L-alanyl-L-threonine | L-alanyl-L-threonine + H2O <-> L-alanine + L-threonine | cytosol | - | 749518.3.peg.2695 or 749518.3.peg.702 or 749518.3.peg.702 or 749518.3.peg.980 | -
Hydrolysis of L-methionyl-L-alanine | H2O + L-methionyl-L-alanine <-> L-alanine + L-methionine | cytosol | - | 749518.3.peg.2695 or 749518.3.peg.702 or 749518.3.peg.702 or 749518.3.peg.980 | -
Hydrolysis of Glycyl-L-methionine | Glycyl-L-methionine + H2O <-> Glycine + L-methionine | cytosol | - | 749518.3.peg.2695 or 749518.3.peg.702 or 749518.3.peg.702 or 749518.3.peg.980 | -
Hydrolysis of Glycyl-L-asparagine | Glycyl-L-asparagine + H2O <-> L-asparagine + Glycine | cytosol | - | 749518.3.peg.2695 or 749518.3.peg.702 or 749518.3.peg.702 or 749518.3.peg.980 | -
Hydrolysis of Glycyl-L-aspartate | Glycyl-L-aspartate + H2O <-> L-aspartate(1-) + Glycine | cytosol | - | 749518.3.peg.2695 or 749518.3.peg.702 or 749518.3.peg.702 or 749518.3.peg.980 | -
Hydrolysis of Glycyl-L-glutamine | Glycyl-L-glutamine + H2O <-> L-glutamine + Glycine | cytosol | - | 749518.3.peg.2695 or 749518.3.peg.702 or 749518.3.peg.702 or 749518.3.peg.980 | -
Hydrolysis of Glycyl-L-glutamate | Glycyl-L-glutamate + H2O <-> L-glutamate(1-) + Glycine | cytosol | - | 749518.3.peg.2695 or 749518.3.peg.702 or 749518.3.peg.702 or 749518.3.peg.980 | -
Hydrolysis of Glycylleucine | Glycylleucine + H2O <-> Glycine + L-leucine | cytosol | 3.4.11.2 | 749518.3.peg.2695 or 749518.3.peg.702 or 749518.3.peg.702 or 749518.3.peg.980 | -
Hydrolysis of Glycylphenylalanine | Glycylphenylalanine + H2O <-> Glycine + L-phenylalanine | cytosol | 3.4.11.2, 3.4.13 | 749518.3.peg.2695 or 749518.3.peg.702 or 749518.3.peg.702 or 749518.3.peg.980 | -
Hydrolysis of Prolylglycine | Glycylproline + H2O <-> Glycine + L-proline | cytosol | 3.4.13.18 | 749518.3.peg.2695 or 749518.3.peg.702 or 749518.3.peg.702 or 749518.3.peg.980 | -
Hydrolysis of Glycyl-L-tyrosine | Glycyl-L-tyrosine + H2O <-> Glycine + L-tyrosine | cytosol | - | 749518.3.peg.2695 or 749518.3.peg.702 or 749518.3.peg.702 or 749518.3.peg.980 | -
Gly-Cys aminopeptidase | Gly-Cys + H2O -> L-cysteine + Glycine | cytosol | - | 749518.3.peg.2695 or 749518.3.peg.702 or 749518.3.peg.702 or 749518.3.peg.980 | -

Genes: 749518.3.peg.2695, 749518.3.peg.702, 749518.3.peg.980